One subsystem of Lactobacillus_SEED_model (zimmmermann-kogadeeva-group/GEMsembler), a genome-scale metabolic model of an organism or community that the file does not name: 3 reactions and 2 genes.
The model file names no subsystems; reactions are grouped by the subsystem or pathway that their identifiers have in BiGG, VMH, KEGG or MetaCyc, so a group may be only a fragment of its pathway.

1. L-3-Aminobutyryl-CoA ammonia-lyase, EC 4.3.1.14
   L-3-Aminobutyryl-CoA <-> NH3 + H+ + Crotonyl-CoA  (cytosol_0)
   Genes: WP_011101913.1

2. 6-Amino-2-oxohexanoate cyclation
   2-Oxo-6-aminocaproate -> H2O + H+ + delta1-Piperideine-2-carboxylate  (cytosol_0)
   Genes: unknown gene

3. N2 D 1 carboxylethyl L lysine NADP plus oxidoreductase L lysine forming, EC 1.5.1.16
   H2O + NADP + Lysopine <-> NADPH + Pyruvate + L-Lysine + H+  (cytosol_0)
   Genes: WP_011101054.1

Genes: WP_011101913.1, WP_011101054.1

Subsystem: Lysine degradation